Pathway: Aminobenzoate degradation - Rhizobium sp. ACO-34A
KEGG pathway rhia00627
Organism: Rhizobium sp. ACO-34A (Prokaryotes > Bacteria > Alphaproteobacteria > Rhizobium)
Genes are placed on KEGG's reference pathway by orthology. The organism may not use every step.
Only part of this genome's gene assignments is listed here.
Class: Metabolism > Xenobiotics biodegradation and metabolism

[Reactions]
4-Nitrophenol => 4-Nitrocatechol. 4-Nitrophenol + Oxygen + NADH + H+ <=> 4-Nitrocatechol + NAD+ + H2O (R03023, EC 1.14.13.29). Catalysed by 4-nitrophenol 2-monooxygenase / 4-nitrocatechol 4-monooxygenase, oxygenase component: ACO34A_22790.
Benzonitrile => Benzamide. Benzonitrile + H2O <=> Benzamide (R05596, EC 4.2.1.84). Catalysed by nitrile hydratase subunit alpha: ACO34A_13435.
